KBase model GCF_000300455.3: Arginine and proline metabolism
Organism: Kosakonia sacchari SP1
29 reactions and 27 genes.
The model file names no subsystems; reactions are grouped by the subsystem or pathway that their identifiers have in BiGG, VMH, KEGG or MetaCyc, so a group may be only a fragment of its pathway.

reaction | equation | compartment | EC | gene rule | PMID
rxn09265_c0: Spermidine acetyltransferase (N8) | Acetyl-CoA + Spermidine → CoA + H+ + N8-Acetylspermidine | cytosol | 2.3.1.57 | speG | -
rxn00395_c0: L-Arginine iminohydrolase | H2O + L-Arginine → NH3 + Citrulline | cytosol | 3.5.3.6 | arcA | -
rxn09188_c0: Proline dehydrogenase | FAD + L-Proline ⇌ FADH2 + 1-Pyrroline-5-carboxylate | cytosol | 1.5.99.8 | putA | -
rxn00931_c0: L-Proline:NADP+ 5-oxidoreductase | NADP + L-Proline ⇌ NADPH + 2 H+ + 1-Pyrroline-5-carboxylate | cytosol | 1.5.1.2 | proC | -
rxn00929_c0: L-Proline:NAD+ 5-oxidoreductase | NAD + L-Proline ⇌ NADH + 2 H+ + 1-Pyrroline-5-carboxylate | cytosol | 1.5.1.2 | proC | -
rxn01637_c0: N2-Acetyl-L-ornithine:2-oxoglutarate aminotransferase | 2-Oxoglutarate + N-Acetylornithine ⇌ L-Glutamate + 2-Acetamido-5-oxopentanoate | cytosol | 2.6.1.11 | argD | -
rxn02944_c0: N2-succinyl-L-ornithine:2-oxoglutarate 5-aminotransferase | 2-Oxoglutarate + N2-Succinyl-L-ornithine ⇌ L-Glutamate + N-Succinyl-L-glutamate 5-semialdehyde | cytosol | 2.6.1.13, 2.6.1.81 | C813_RS36140 | -
rxn00179_c0: ATP:L-glutamate 5-phosphotransferase | ATP + L-Glutamate ⇌ ADP + L-Glutamyl 5-phosphate | cytosol | 2.7.2.11 | proB | -
rxn02373_c0: L-glutamate-5-semialdehyde:NADP+ 5-oxidoreductase (phosphorylating) | NADPH + H+ + L-Glutamyl 5-phosphate → NADP + Phosphate + L-Glutamate5-semialdehyde | cytosol | 1.2.1.41 | proA | -
rxn02374_c0: L-glutamate 5-semialdehyde dehydratase (spontaneous) | L-Glutamate5-semialdehyde → H2O + H+ + 1-Pyrroline-5-carboxylate | cytosol | - | - | -
rxn00183_c0: L-Glutamate 5-semialdehyde:NAD+ oxidoreductase | H2O + NAD + L-Glutamate5-semialdehyde → NADH + L-Glutamate + 2 H+ | cytosol | 1.2.1.88, 1.5.1.12 | putA | -
rxn00192_c0: Acetyl-CoA:L-glutamate N-acetyltransferase | Acetyl-CoA + L-Glutamate → CoA + H+ + N-Acetyl-L-glutamate | cytosol | 2.3.1.1 | argA | -
rxn01917_c0: ATP:N-acetyl-L-glutamate 5-phosphotransferase | ATP + N-Acetyl-L-glutamate ⇌ ADP + n-acetylglutamyl-phosphate | cytosol | 2.7.2.8 | argB | -
rxn02465_c0: N-acetyl-L-glutamate-5-semialdehyde:NADP+ 5-oxidoreductase (phosphrylating) | NADPH + H+ + n-acetylglutamyl-phosphate → NADP + Phosphate + 2-Acetamido-5-oxopentanoate | cytosol | 1.2.1.38 | argC | -
rxn00856_c0: putrescine:2-oxoglutarate aminotransferase | 2-Oxoglutarate + Putrescine ⇌ L-Glutamate + 4-Aminobutanal | cytosol | 2.6.1.29, 2.6.1.82 | ygjG | -
rxn00291_c0: N-succinyl-L-glutamate amidohydrolase | H2O + N-Succinyl-L-glutamate ⇌ L-Glutamate + Succinate | cytosol | 3.5.1.96 | astE | -
rxn01459_c0: 4-Aminobutyraldehyde:NAD+ oxidoreductase | H2O + NADP + 4-Aminobutanal → NADPH + 2 H+ + GABA | cytosol | 1.2.1.3 | C813_RS35065 and exaC | -
rxn01851_c0: 4-aminobutanal:NAD+ 1-oxidoreductase | H2O + NAD + 4-Aminobutanal → NADH + 2 H+ + GABA | cytosol | 1.2.1.-, 1.2.1.19, 1.2.1.3 | (C813_RS35065 and exaC) or patD | -
rxn03422_c0: N-succinyl-L-glutamate 5-semialdehyde:NAD+ oxidoreductase | H2O + NAD + N-Succinyl-L-glutamate 5-semialdehyde → NADH + 2 H+ + N-Succinyl-L-glutamate | cytosol | 1.2.1.-, 1.2.1.71 | astD | -
rxn02275_c0: 4-Guanidinobutanamide amidohydrolase | H2O + 4-Guanidinobutanamide → NH3 + 4-Guanidinobutanoate | cytosol | 3.5.1.4 | C813_RS41265 | -
rxn00405_c0: L-arginine carboxy-lyase (agmatine-forming) | L-Arginine + H+ → CO2 + Agmatine | cytosol | 4.1.1.19 | speA | -
rxn01029_c0: Agmatine iminohydrolase | H2O + Agmatine → NH3 + N-Carbamoylputrescine | cytosol | 3.5.3.12 | aguA | -
rxn00601_c0: succinyl-CoA:L-arginine N2-succinyltransferase | L-Arginine + Succinyl-CoA → CoA + H+ + N2-Succinyl-L-arginine | cytosol | 2.3.1.109 | astA | -
rxn02927_c0: N2-succinyl-L-arginine iminohydrolase (decarboxylating) | 2 H2O + 2 H+ + N2-Succinyl-L-arginine → CO2 + 2 NH3 + N2-Succinyl-L-ornithine | cytosol | 2.6.1.69, 3.5.3.23 | astB | -
rxn00469_c0: N2-Acetyl-L-ornithine amidohydrolase | H2O + N-Acetylornithine ⇌ Acetate + Ornithine | cytosol | 3.5.1.14, 3.5.1.16 | argE | -
rxn00470_c0: L-ornithine carboxy-lyase (putrescine-forming) | Ornithine + H+ → CO2 + Putrescine | cytosol | 4.1.1.17 | C813_RS26620 | -
rxn01019_c0: Carbamoyl-phosphate:L-ornithine carbamoyltransferase | Ornithine + Carbamoylphosphate → Phosphate + H+ + Citrulline | cytosol | 2.1.3.3 | argF and argF | -
rxn02359_c0: trans-4-Hydroxy-L-proline:(acceptor) oxidoreductase | FAD + trans-4-Hydroxy-L-proline ⇌ FADH2 + 3-Hydroxy-L-1-pyrroline-5-carboxylate | cytosol | 1.5.-.- | putA | -
rxn00002_c0: Urea-1-carboxylate amidohydrolase | H2O + 3 H+ + Allophanate → 2 CO2 + 2 NH3 | cytosol | 3.5.1.54 | pxpC and pxpB | -

Genes: C813_RS36140, proB, argA, C813_RS26620, speG, arcA, putA, argD, C813_RS41265, ygjG, speA, astA, argB, proC, astD, argE, astE, C813_RS35065, exaC, patD, astB, proA, argC, pxpC, pxpB, aguA, argF